Beta-alanine metabolism in Cutibacterium acnes HL013PA2
Subsystem of AGORA2 Cutibacterium acnes HL013PA2, a genome-scale metabolic model of Cutibacterium acnes HL013PA2, version 2.01. It holds 6 reactions and 8 genes.

- 4-Aminobutanal + H2O + NAD+ -> 4-Aminobutanoate + 2 H+ + NADH in the cytosol. Aminobutyraldehyde Dehydrogenase (EC 1.2.1.-, 1.2.1.19, 1.2.1.3), encoded by WP_002516030.1 or (WP_011183651.1 or HMPREF9568_RS05145).
- 4-Aminobutanal + H2O + NADP+ <-> 4-Aminobutanoate + 2 H+ + NADPH in the cytosol. 4-Aminobutyraldehyde:nad[c]+ oxidoreductase (EC 1.2.1.3), encoded by WP_002516030.1.
- beta-Alanyl-CoA <-> H+ + Ammonium + acryloyl-CoA(4-) in the cytosol. beta-Alanyl-CoA cmmonia-lyase, encoded by HMPREF9568_RS02925 or WP_002519413.1.
- beta-Aminopropion aldehyde + H2O + NAD+ -> beta-alanine + 2 H+ + NADH in the cytosol. Beta-Aminopropion Aldehyde:NAD+ Oxidoreductase, encoded by WP_002516030.1.
- beta-Alanopine + H2O + NAD+ <-> beta-alanine + H+ + NADH + Pyruvate in the cytosol. N-(D-1-carboxyethyl)-beta-alanine:NAD+ oxidoreductase(beta-alanine-forming), encoded by HMPREF9568_RS10570.
- H2O + N-Acetyl-beta-alanine <-> Acetate + beta-alanine in the cytosol. N-Acetyl-beta-alanine amidohydrolase, encoded by WP_002516723.1 or HMPREF9568_RS05905.